Sulfur cycle - Rossellomorea sedimentorum
KEGG pathway rsj01320
Organism: Rossellomorea sedimentorum (Prokaryotes > Bacteria > Bacilli > Rossellomorea)
The steps and any description are KEGG's general ones. This genome's genes are matched to them by orthology.
Only part of this genome's gene assignments is listed here.
Class: Pathway map

Reactions
Hydrogen sulfide => L-Cysteine. O-Acetyl-L-serine + Hydrogen sulfide <=> L-Cysteine + Acetate (R00897, EC 2.5.1.47). Catalysed by cysteine synthase: cysK (V1502_00460), cysK (V1502_16370).

Modules complete in this genome
Cysteine biosynthesis, serine => cysteine (M00021)
